One subsystem of AGORA2 Staphylococcus caprae C87, a genome-scale metabolic model of Staphylococcus caprae C87, version 2.01: 6 reactions and 5 genes.

- proton + Oxaloacetate -> Carbon dioxide + Pyruvate in the cytosol. Oxaloacetate Decarboxylase (EC 1.1.1.38, 1.1.1.40, 4.1.1.-, 4.1.1.3), encoded by g.1456.peg.777.
- ATP + proton + Propionate -> Propinol adenylate + Diphosphate in the cytosol. Propanoate:CoA ligase (AMP-forming) irreversible, encoded by g.1456.peg.335.
- Propinol adenylate + Coenzyme A <-> AMP + proton + Propanoyl-CoA in the cytosol. Propinol Adenylate:Coa Ligase (AMP-Forming) Ec:6.2.1.17 Ec:6.2.1.1, encoded by g.1456.peg.335.
- ATP + D-glycerate -> 3-Phospho-D-glycerate + ADP + proton in the cytosol. ATP:(R)-Glycerate 3-Phosphotransferase Ec:2.7.1.31, encoded by g.1456.peg.1956 or g.1456.peg.477.
- Isocitrate + Nicotinamide adenine dinucleotide phosphate <-> oxalatosuccinate(3-) + proton + Nicotinamide adenine dinucleotide phosphate - reduced in the cytosol. Isocitrate:NADP+ Oxidoreductase (Decarboxylating) Ec:1.1.1.42, encoded by g.1456.peg.94.
- oxalatosuccinate(3-) + proton -> 2-Oxoglutarate + Carbon dioxide in the cytosol. Oxalosuccinate:NADP+ Oxidoreductase (Decarboxylating) Ec:1.1.1.42, encoded by g.1456.peg.94.

Genes: g.1456.peg.777, g.1456.peg.94, g.1456.peg.335, g.1456.peg.1956, g.1456.peg.477

Subsystem: Unassigned